Transport, Inner Membrane in Bordetella pertussis Tohama I
Subsystem of KBase model GCF_000195715.1, a genome-scale metabolic model of Bordetella pertussis Tohama I. It holds 30 reactions and 69 genes.
The model file names no subsystems; reactions are grouped by the subsystem or pathway that their identifiers have in BiGG, VMH, KEGG or MetaCyc, so a group may be only a fragment of its pathway.

1. Urea transport via facilitate diffusion (rxn05667_c0)
   Urea [extracellular space] <=> Urea [cytosol]
   Genes: BP1515

2. Cob(1)alamin transport via ABC system (rxn10147_c0), EC 3.6.3.33
   H2O [cytosol] + ATP [cytosol] + Cbl [extracellular space] => ADP [cytosol] + Phosphate [cytosol] + H+ [cytosol] + Cbl [cytosol]
   Genes: BP2922 and BP3596 and BP3595

3. D-glucosamine transport via PEP:Pyr PTS (rxn05569_c0)
   Phosphoenolpyruvate [cytosol] + GLUM [extracellular space] <=> Pyruvate [cytosol] + D-Glucosamine phosphate [cytosol]
   Genes: BP1502

4. D-fructose transport via PEP:Pyr PTS (rxn05560_c0)
   Phosphoenolpyruvate [cytosol] + D-Fructose [extracellular space] <=> Pyruvate [cytosol] + D-fructose-1-phosphate [cytosol]
   Genes: BP1502

5. mannitol transport via PEP:Pyr PTS (rxn05617_c0)
   Phosphoenolpyruvate [cytosol] + D-Mannitol [extracellular space] <=> Pyruvate [cytosol] + D-mannitol-1-phosphate [cytosol]
   Genes: BP1502

6. maltose transport via PEP:Pyr PTS (rxn05607_c0)
   Phosphoenolpyruvate [cytosol] + Maltose [extracellular space] <=> Pyruvate [cytosol] + maltose-6-phosphate [cytosol]
   Genes: BP1502

7. sucrose transport via PEP:Pyr PTS (rxn05655_c0)
   Phosphoenolpyruvate [cytosol] + Sucrose [extracellular space] <=> Pyruvate [cytosol] + 6-Phosphosucrose [cytosol]
   Genes: BP1502

8. Galactitol transport via PEP:Pyr PTS (rxn05567_c0)
   Phosphoenolpyruvate [cytosol] + Dulcose [extracellular space] <=> Pyruvate [cytosol] + Galactitol 1-phosphate [cytosol]
   Genes: BP1502

9. N-Acetyl-D-glucosamine transport via PEP:Pyr PTS (rxn05485_c0)
   Phosphoenolpyruvate [cytosol] + N-Acetyl-D-glucosamine [extracellular space] <=> Pyruvate [cytosol] + N-Acetyl-D-glucosamine 6-phosphate [cytosol]
   Genes: BP1502

10. arbutin transport via PEP:Pyr PTS (rxn05501_c0)
   Phosphoenolpyruvate [cytosol] + Ursin [extracellular space] <=> Pyruvate [cytosol] + Arbutin-6P [cytosol]
   Genes: BP1502

11. D-sorbitol transport via PEP:Pyr PTS (rxn10184_c0)
   Phosphoenolpyruvate [cytosol] + Sorbitol [extracellular space] <=> Pyruvate [cytosol] + Sorbitol 6-phosphate [cytosol]
   Genes: BP1502

12. D-mannose transport via PEP:Pyr PTS (rxn05610_c0)
   Phosphoenolpyruvate [cytosol] + D-Mannose [extracellular space] <=> Pyruvate [cytosol] + D-mannose-6-phosphate [cytosol]
   Genes: BP1502 and BP1500

13. D-glucose transport via PEP:Pyr PTS (rxn05226_c0)
   D-Glucose [extracellular space] + Phosphoenolpyruvate [cytosol] <=> Pyruvate [cytosol] + D-glucose-6-phosphate [cytosol]
   Genes: BP1502

14. trehalose transport via PEP:Pyr PTS (rxn02005_c0)
   Phosphoenolpyruvate [cytosol] + TRHL [extracellular space] <=> Pyruvate [cytosol] + Trehalose 6-phosphate [cytosol]
   Genes: BP1502

15. ATP phosphohydrolase (glycerol-3-phosphate-importing) (rxn05158_c0), EC 3.6.3.20, 7.6.2.j
   H2O [cytosol] + ATP [cytosol] + Glycerol-3-phosphate [extracellular space] => ADP [cytosol] + Phosphate [cytosol] + H+ [cytosol] + Glycerol-3-phosphate [cytosol]
   Genes: (BP1284 and BP2642) or (BP0121 and BP1281 and BP1819) or (BP2640 and BP1283) or (BP2638 and BP1282)

16. Na+/glutamate symport (rxn05298_c0)
   L-Glutamate [extracellular space] + Na+ [extracellular space] <=> L-Glutamate [cytosol] + Na+ [cytosol]
   Genes: BP0402

17. nonpolar-amino-acid-transporting ATPase (rxn05161_c0), EC 3.6.3.22
   H2O [cytosol] + ATP [cytosol] + L-Leucine [extracellular space] => ADP [cytosol] + Phosphate [cytosol] + H+ [cytosol] + L-Leucine [cytosol]
   Genes: (BP1650 and BP1273 and BP1098 and BP3718 and BP3431 and BP2743) or (BP2090 and BP1277 and BP1285 and BP0622) or (BP2745 and BP1275) or (BP1950 and BP0620 and BP0619 and BP1649 and BP1274 and BP1094 and BP3430 and BP3195 and BP2744) or (BP2746 and BP1095 and BP1276 and BP3574) or (BP1097 and BP3322)

18. nonpolar-amino-acid-transporting ATPase (rxn05219_c0), EC 3.6.3.22
   H2O [cytosol] + ATP [cytosol] + L-Methionine [extracellular space] => ADP [cytosol] + Phosphate [cytosol] + L-Methionine [cytosol] + H+ [cytosol]
   Genes: BP0385 and BP2818 and BP1292 and BP2817 and BP3434

19. ATP phosphohydrolase (taurine-importing) (rxn05172_c0), EC 3.6.3.36, 3.A.1.17.-
   H2O [cytosol] + ATP [cytosol] + Taurine [extracellular space] => ADP [cytosol] + Phosphate [cytosol] + H+ [cytosol] + Taurine [cytosol]
   Genes: BP3854 or BP3855 or BP3853

20. spermidine transport via ABC system (rxn05175_c0), EC 3.6.3.31
   H2O [cytosol] + ATP [cytosol] + Spermidine [extracellular space] => ADP [cytosol] + Phosphate [cytosol] + H+ [cytosol] + Spermidine [cytosol]
   Genes: BP2346 and BP2347 and BP2345

21. D-methionine transport via ABC system (rxn05183_c0), EC 7.4.2.j
   H2O [cytosol] + ATP [cytosol] + D-Methionine [extracellular space] => ADP [cytosol] + Phosphate [cytosol] + H+ [cytosol] + D-Methionine [cytosol]
   Genes: BP0385 and BP2818 and BP1292 and BP2817 and BP3434

22. putrescine transport via ABC system (rxn05163_c0), EC 3.6.3.31
   H2O [cytosol] + ATP [cytosol] + Putrescine [extracellular space] => ADP [cytosol] + Phosphate [cytosol] + H+ [cytosol] + Putrescine [cytosol]
   Genes: BP2346 and BP2347 and BP2345

23. ATP phosphohydrolase (polar-amino-acid-importing) (rxn05152_c0), EC 3.6.3.21
   H2O [cytosol] + ATP [cytosol] + L-Aspartate [extracellular space] => ADP [cytosol] + Phosphate [cytosol] + L-Aspartate [cytosol] + H+ [cytosol]
   Genes: BP0768 and BP0056 and BP3831 and BP0765 and BP0055 and BP0054 and BP0767 and BP0057 and BP0558

24. acetoacetate transport via proton symport (rxn05484_c0)
   H+ [extracellular space] + Acetoacetate [extracellular space] <=> H+ [cytosol] + Acetoacetate [cytosol]
   Genes: BP0430 and BP0218 and BP0404

25. Butyrate transport via proton symport, reversible (rxn05683_c0)
   H+ [extracellular space] + Butyrate [extracellular space] <=> H+ [cytosol] + Butyrate [cytosol]
   Genes: BP0430 and BP0218 and BP0404

26. ATP phosphohydrolase (polar-amino-acid-importing) (rxn05146_c0), EC 3.6.3.21
   H2O [cytosol] + ATP [cytosol] + L-Glutamate [extracellular space] => ADP [cytosol] + Phosphate [cytosol] + L-Glutamate [cytosol] + H+ [cytosol]
   Genes: BP0768 and BP0056 and BP3831 and BP0765 and BP0055 and BP0054 and BP0767 and BP0057 and BP0558

27. nonpolar-amino-acid-transporting ATPase (rxn05179_c0), EC 3.6.3.22
   H2O [cytosol] + ATP [cytosol] + L-Isoleucine [extracellular space] => ADP [cytosol] + Phosphate [cytosol] + H+ [cytosol] + L-Isoleucine [cytosol]
   Genes: (BP1650 and BP1273 and BP1098 and BP3718 and BP3431 and BP2743) or (BP2090 and BP1277 and BP1285 and BP0622) or (BP2745 and BP1275) or (BP1950 and BP0620 and BP1649 and BP0619 and BP1274 and BP1094 and BP3430 and BP3195 and BP2744) or (BP2746 and BP1095 and BP1276 and BP3574)

28. ATP phosphohydrolase (polar-amino-acid-importing) (rxn05155_c0), EC 3.6.3.21, 7.4.2.1
   H2O [cytosol] + ATP [cytosol] + L-Glutamine [extracellular space] => ADP [cytosol] + Phosphate [cytosol] + L-Glutamine [cytosol] + H+ [cytosol]
   Genes: BP1574 and BP1575 and BP1573

29. nonpolar-amino-acid-transporting ATPase (rxn05168_c0), EC 3.6.3.22
   H2O [cytosol] + ATP [cytosol] + L-Valine [extracellular space] => ADP [cytosol] + Phosphate [cytosol] + H+ [cytosol] + L-Valine [cytosol]
   Genes: (BP1650 and BP1273 and BP1098 and BP3718 and BP3431 and BP2743) or (BP2090 and BP1277 and BP1285 and BP0622) or (BP2745 and BP1275) or (BP1950 and BP0620 and BP0619 and BP1649 and BP1274 and BP1094 and BP3195 and BP3430 and BP2744) or (BP1276 and BP1095 and BP3574 and BP2746)

30. manganese transport in via proton symport (rxn05618_c0), EC 2.A.55.-.-
   Mn2+ [extracellular space] + H+ [extracellular space] => Mn2+ [cytosol] + H+ [cytosol]

Genes: BP1515, BP2922, BP3596, BP3595, BP1502, BP1284, BP2642, BP0121, BP1281, BP1819, BP2640, BP1283, BP2638, BP1282, BP0402, BP1650, BP1273, BP1098, BP3718, BP3431, BP2743, BP2090, BP1277, BP1285, BP0622, BP2745, BP1275, BP1950, BP0620, BP0619, BP1649, BP1274, BP1094, BP3430, BP3195, BP2744, BP2746, BP1095, BP1276, BP3574, BP1097, BP3322, BP0385, BP2818, BP1292, BP2817, BP3434, BP3854, BP3855, BP3853, BP2346, BP2347, BP2345, BP0768, BP0056, BP3831, BP0765, BP0055, BP0054, BP0767, BP0057, BP0558, BP1500, BP0430, BP0218, BP0404, BP1574, BP1575, BP1573